Threonine and Lysine Metabolism in Synechocystis sp. PCC 6803
Subsystem of model_without_propensities (StochSS/GillesPy2), a genome-scale metabolic model of Synechocystis sp. PCC 6803. It holds 10 reactions and 10 genes.
The model file names no subsystems; reactions are grouped by the subsystem or pathway that their identifiers have in BiGG, VMH, KEGG or MetaCyc, so a group may be only a fragment of its pathway.

1. dihydrodipicolinate synthase
   L-Aspartate 4-semialdehyde + Pyruvate -> 2,3-Dihydrodipicolinate + 2 H2O + H+  (cytosplasm)
   Genes: slr0550

2. dihydrodipicolinate reductase (NADPH), EC 1.3.1.26
   2,3-Dihydrodipicolinate + H+ + NADPH -> NADP+ + 2,3,4,5-Tetrahydrodipicolinate  (cytosplasm)
   Genes: sll1058

3. tetrahydrodipicolinate succinylase, EC 2.3.1.117
   H2O + Succinyl-CoA + 2,3,4,5-Tetrahydrodipicolinate -> CoA + N-Succinyl-2-L-amino-6-oxoheptanedioate  (cytosplasm)

4. succinyldiaminopimelate transaminase, EC 2.6.1.17
   2-Oxoglutarate + N-Succinyl-LL-2,6-diaminoheptanedioate <-> L-Glutamate + N-Succinyl-2-L-amino-6-oxoheptanedioate  (cytosplasm)
   Genes: sll0006 or sll0938

5. homoserine kinase, EC 2.7.1.39
   ATP + L-Homoserine -> ADP + H+ + O-Phospho-L-homoserine  (cytosplasm)
   Genes: sll1760

6. threonine synthase, EC 4.2.3.1
   H2O + O-Phospho-L-homoserine -> Phosphate + L-Threonine  (cytosplasm)
   Genes: sll1172 or sll1688

7. succinyl-diaminopimelate desuccinylase, EC 3.5.1.18
   H2O + N-Succinyl-LL-2,6-diaminoheptanedioate -> LL-2,6-Diaminoheptanedioate + Succinate  (cytosplasm)

8. diaminopimelate epimerase, EC 5.1.1.7
   LL-2,6-Diaminoheptanedioate <-> meso-2,6-Diaminoheptanedioate  (cytosplasm)
   Genes: slr1665

9. diaminopimelate decarboxylase, EC 4.1.1.20
   meso-2,6-Diaminoheptanedioate + H+ -> CO2 + L-Lysine  (cytosplasm)
   Genes: sll0504

10. lysine decarboxylase, EC 4.1.1.18
   H+ + L-Lysine -> 1,5-Diaminopentane + CO2  (cytosplasm)
   Genes: sll1683

Genes: sll0504, slr1665, sll1058, slr0550, sll1760, sll1683, sll0006, sll0938, sll1172, sll1688